One subsystem of SRR9205699.asm1 (Gibbons-Lab/2021_microbiome_course_data), a genome-scale metabolic model of an organism or community that the file does not name: 10 reactions and 4 genes.
The model file names no subsystems; reactions are grouped by the subsystem or pathway that their identifiers have in BiGG, VMH, KEGG or MetaCyc, so a group may be only a fragment of its pathway.

- L-Arginine [extracellular space] + ATP [cytosol] + H2O [cytosol] => ADP [cytosol] + L-Arginine [cytosol] + H+ [cytosol] + Phosphate [cytosol]. L-arginine transport via ABC system (EC 3.6.3.21), encoded by k141_23_8 or k141_42_493. Rhea 29879, 29880; MetaNetX MNXR95952.
- L-Asparagine [extracellular space] + ATP [cytosol] + H2O [cytosol] => ADP [cytosol] + L-Asparagine [cytosol] + H+ [cytosol] + Phosphate [cytosol]. L-asparagine transport via ABC system, encoded by k141_23_8 or k141_42_493. MetaNetX MNXR96065.
- ATP [cytosol] + Glycine [extracellular space] + H2O [cytosol] => ADP [cytosol] + Glycine [cytosol] + H+ [cytosol] + Phosphate [cytosol]. Glycine transport via ABC system, encoded by k141_23_8 or k141_42_493. MetaNetX MNXR100367.
- ATP [cytosol] + H2O [cytosol] + L-Lysine [extracellular space] => ADP [cytosol] + H+ [cytosol] + L-Lysine [cytosol] + Phosphate [cytosol]. L-lysine transport via ABC system (EC 3.6.3.21), encoded by k141_23_8 or k141_42_493. Rhea 29887, 29888; MetaNetX MNXR101265.
- ATP [cytosol] + H2O [cytosol] + Sodium [extracellular space] => ADP [cytosol] + H+ [cytosol] + Sodium [cytosol] + Phosphate [cytosol]. NAabc, encoded by k141_23_77.
- ATP [cytosol] + H2O [cytosol] + L-Phenylalanine [extracellular space] => ADP [cytosol] + H+ [cytosol] + L-Phenylalanine [cytosol] + Phosphate [cytosol]. PHEabc, encoded by k141_23_8 or k141_42_493.
- ATP [cytosol] + H2O [cytosol] + L-Serine [extracellular space] => ADP [cytosol] + H+ [cytosol] + Phosphate [cytosol] + L-Serine [cytosol]. L-serine transport via ABC system, encoded by k141_23_8 or k141_42_493. MetaNetX MNXR104351.
- ATP [cytosol] + H2O [cytosol] + L-Threonine [extracellular space] => ADP [cytosol] + H+ [cytosol] + Phosphate [cytosol] + L-Threonine [cytosol]. L-threonine transport via ABC system, encoded by k141_10_19 or k141_23_8 or k141_42_493. MetaNetX MNXR104849.
- ATP [cytosol] + H2O [cytosol] + L-Tryptophan [extracellular space] => ADP [cytosol] + H+ [cytosol] + Phosphate [cytosol] + L-Tryptophan [cytosol]. TRPabc, encoded by k141_23_8 or k141_42_493.
- ATP [cytosol] + H2O [cytosol] + L-Tyrosine [extracellular space] => ADP [cytosol] + H+ [cytosol] + Phosphate [cytosol] + L-Tyrosine [cytosol]. TYRabc, encoded by k141_23_8 or k141_42_493.

Genes: k141_23_8, k141_42_493, k141_23_77, k141_10_19

Subsystem: ATP-driven transport